Xenobiotics metabolism in Bacillus cereus HuB13 1
Subsystem of AGORA2 Bacillus cereus HuB13 1, a genome-scale metabolic model of Bacillus cereus HuB13 1, version 2.01. It holds 42 reactions and 54 genes.

1. alcophosphamide:NAD+ oxidoreductase (APOR)
   Aldophosphamide + H+ + NADH <=> Alcophosphamide + NAD+  (cytosol)
   Genes: WP_001158668.1 or IGG_RS11505 or WP_000644549.1 or WP_000645260.1 or IGG_RS17015 or WP_000901744.1 or IGG_RS25450

2. benzene-1,4-dicarboxylate, NADH:oxygen oxidoreductase (BDCOR)
   1,4-Benzenedicarboxylic acid + H+ + NADH + O2 => (3S,4R)-3,4-Dihydroxycyclohexa-1,5-diene-1,4-dicarboxylate + NAD+  (cytosol)
   Genes: WP_000947320.1

3. 2-carboxybenzaldehyde dehydrogenase (CBZALDDH)
   H2O + NAD+ + o-Formylbenzoic acid <=> 2 H+ + NADH + Phthalate  (cytosol)
   Genes: WP_000414843.1 or WP_000726549.1 or IGG_RS12200 or IGG_RS22470

4. Cycloeucalenol lyase (cyclopropane-decyclizing) (CENLL)
   Cycloeucalenol <=> Obtusifoliol  (cytosol)
   Genes: WP_000216673.1

5. Cyclohexylamine:oxygen oxidoreductase (deaminating) (CHAOR)
   Cyclohexylamine + H2O + O2 => Cyclohexanone + Hydrogen peroxide + Ammonium  (cytosol)
   Genes: IGG_RS25755 or WP_001138529.1

6. cyclohexane-1,2-dione acylhydrolase (decyclizing) (CHDAH)
   6-Oxohexanoate + H+ <=> Cyclohexan-1,2-dione + H2O  (cytosol)
   Genes: WP_000674006.1 or IGG_RS32055

7. Acetyl-CoA:chloramphenicol O3-acetyltransferase (CHLAT)
   Acetyl-CoA + Chloramphenicol <=> Chloramphenicol 3-acetate + CoA  (cytosol)
   Genes: WP_001167627.1 or IGG_RS27265

8. cis-3-Chloro-2-propene-1-ol:NAD+ oxidoreductase (CLPOR)
   cis-3-Chloro-2-propene-1-ol + NAD+ <=> cis-3-Chloroallyl aldehyde + H+ + NADH  (cytosol)
   Genes: WP_000645260.1 or IGG_RS17015 or IGG_RS25450 or WP_000901744.1 or WP_001158668.1 or IGG_RS11505 or WP_000644549.1

9. Cyromazine hydrolase (CMZNH)
   Cyclopropylmelamine + H2O + H+ <=> N-Cyclopropylammeline + Ammonium  (cytosol)
   Genes: IGG_RS25225

10. N-Cyclopropylammeline Hydrolase (CPAMLNH)
   N-Cyclopropylammeline + H2O + H+ <=> N-Cyclopropylammelide + Ammonium  (cytosol)
   Genes: IGG_RS25225

11. N-Cyclopropylammelide Hydrolase (CPALDH)
   N-Cyclopropylammelide + H2O + H+ <=> Cyanuric acid + Cyclopropylamine  (cytosol)
   Genes: IGG_RS25225

12. Cephalosporin-C acetylhdrolase (CSPRNAH)
   Cephalosporin C + H2O <=> Acetate + Deacetylcephalosporin C + H+  (cytosol)
   Genes: WP_000758827.1

13. Malonyl-CoA:3,4-dichloroaniline N-malonyltransferase (DCAMT)
   3,4-Dichloroaniline + Malonyl-CoA <=> N-(3,4-Dichlorophenyl)-malonamate + CoA  (cytosol)
   Genes: WP_000129194.1 or WP_000954716.1 or IGG_RS15215 or WP_000954720.1

14. Dichloromethane chloride-lyase (chloride-hydrolysing) (DCMTHCL)
   Dichloromethane + H2O <=> 2 Hydrochloric Acid + formaldehyde  (cytosol)
   Genes: IGG_RS05665

15. formaldehyde:NAD+ oxidoreductase (mycothiol-formylating) (FALDOR)
   formaldehyde + Mycothiol + NAD+ <=> H+ + NADH + S-Formylmycothiol  (cytosol)
   Genes: IGG_RS12200 or WP_000726549.1 or WP_000414843.1 or IGG_RS22470

16. 5,6-dihydro-5-fluorouracil amidohydrolase (DHFUAH)
   5,6-Dihydro-5-fluorouracil + H2O <=> alpha-Fluoro-beta-ureidopropionic acid + H+  (cytosol)
   Genes: IGG_RS11355 or IGG_RS15405 or IGG_RS20680 or IGG_RS14190

17. 5-deoxy-5-fluorocytidine aminohydrolase (DOFCAH)
   5-Deoxy-5-fluorocytidine + H2O + H+ <=> 5-Deoxy-5-fluorouridine + Ammonium  (cytosol)
   Genes: IGG_RS24485

18. S-adenosyl-L-methionine:erythromycin-D 3-O-methyltransferase (EMCNDMT)
   S-Adenosyl-L-homocysteine + Erythromycin B + H+ <=> S-Adenosyl-L-methionine + Erythromycin D  (cytosol)
   Genes: IGG_RS05715 or WP_000444386.1

19. S-adenosyl-L-methionine:erythromycin-C 3-O-methyltransferase (EMCNMT)
   S-Adenosyl-L-homocysteine + Erythromycin A + H+ <=> S-Adenosyl-L-methionine + Erythromycin C  (cytosol)
   Genes: WP_000444386.1 or IGG_RS05715

20. ATP:5-fluorodeoxyuridine 5-phosphotransferase (FDOUPT)
   5-Fluorodeoxyuridine + ATP <=> 5-Fluorodeoxyuridine monophosphate + ADP  (cytosol)
   Genes: WP_000380499.1

21. 5-fluorouridine monophosphate:diphosphate phospho-alpha-D-ribosyl-transferase (FUMNPRT)
   5-Fluorouracil + H+ + 5-Phospho-alpha-D-ribose 1-diphosphate <=> 5-Fluorouridine monophosphate + Diphosphate  (cytosol)
   Genes: WP_000879025.1 or IGG_RS33690

22. ATP:guanidinoethyyl-methyl-phosphate phosphotransferase (GEMPPT)
   ATP + Guanidinoethyl methyl phosphate <=> ADP + H+ + N-Phosphoguanidinoethyl methyl phosphate  (cytosol)
   Genes: IGG_RS23445

23. 2-hydroxybiphenyl-2-sulfinate sulfohydrolase (HBPSSH)
   H2O + 2-(2-Hydroxyphenyl)benzenesulfinate <=> 2-Hydroxybiphenyl + H+ + Sulfite  (cytosol)
   Genes: WP_001044704.1 or IGG_RS23555 or WP_002101282.1

24. Trichloroethanol:NAD+ Oxidoreductase (HMR_7038), EC 1.1.1.1
   Chloral Hydrate + H+ + NADH => Trichloroethanol + H2O + NAD+  (cytosol)
   Genes: WP_000645260.1 or IGG_RS17015 or WP_000901744.1 or IGG_RS25450 or IGG_RS11505 or WP_001158668.1 or WP_000644549.1
   KEGG R07105

25. 4-Hydroxymethylsalicylaldehyde: NAD+ Oxidoreductase (HMSALDOR)
   2-Hydroxy-4-hydroxymethyl-benzaldehyde + H2O + NAD+ <=> 4-Hydroxymethylsalicylate + 2 H+ + NADH  (cytosol)
   Genes: WP_000414843.1 or WP_000726549.1 or IGG_RS12200 or IGG_RS22470

26. 1-Hydroxy-2-naphthaldehyde: NAD+ Oxidoreductase (HNALDOR)
   1-Hydroxy-2-naphthaldehyde + H2O + NAD+ <=> 1-Hydroxy-2-naphthoate + 2 H+ + NADH  (cytosol)
   Genes: WP_000414843.1 or WP_000726549.1 or IGG_RS12200 or IGG_RS22470

27. 4-hydroxy-5-phenyltetrahydro-1,3-oxazin-2-one:NAD+ oxidoreductase (HPTHOOR)
   4-Hydroxy-5-phenyltetrahydro-1,3-oxazin-2-one + NAD+ <=> 5-Phenyl-1,3-oxazinane-2,4-dione + H+ + NADH  (cytosol)
   Genes: WP_000901744.1 or IGG_RS25450 or WP_000645260.1 or IGG_RS17015 or WP_000644549.1 or WP_001158668.1 or IGG_RS11505

28. Isopenicillin N epimerase?è (IPNE)
   Isopenicillin N <=> Penicillin N  (cytosol)
   Genes: WP_001025572.1 or WP_000868742.1

29. ATP:5-methyldeoxycytidine-5-phosphate phosphotransferase (MDOCPPT)
   ATP + Deoxy-5-methylcytidylate <=> 5-Methyldeoxycytidine diphosphate + ADP  (cytosol)
   Genes: WP_001248061.1 or WP_000042668.1

30. 3-Methylsalicylaldehyde: NAD+ Oxidoreductase (MSALDOR)
   H2O + 2-Hydroxy-3-methylbenzaldehyde + NAD+ <=> 3-Methylsalicylate + 2 H+ + NADH  (cytosol)
   Genes: IGG_RS22470 or WP_000414843.1 or WP_000726549.1 or IGG_RS12200

31. 6-mercaptopurin:oxygen oxidoreductase (MTPOR)
   Thiopurine + 2 H2O + 2 O2 => 6-Thiourate + 2 Hydrogen peroxide  (cytosol)
   Genes: WP_000940073.1

32. 1-Naphthaldehyde: NAD+ Oxidoreductase (NPTHALDOR)
   1-Naphthaldehyde + H2O + NAD+ <=> alpha-Naphthoic acid + 2 H+ + NADH  (cytosol)
   Genes: IGG_RS22470 or WP_000726549.1 or IGG_RS12200 or WP_000414843.1

33. 2-Naphthaldehyde: NAD+ Oxidoreductase (NPTHLTOR)
   2-Naphthaldehyde + H2O + NAD+ <=> beta-Naphthoic acid + 2 H+ + NADH  (cytosol)
   Genes: IGG_RS12200 or WP_000726549.1 or WP_000414843.1 or IGG_RS22470

34. Penicillin hydrolase (PCNH)
   H2O + Penicillin <=> H+ + Penicilloic acid  (cytosol)
   Genes: IGG_RS20680 or IGG_RS15405 or IGG_RS14190 or IGG_RS11355

35. Penicillin G Hydrolase (PNCLNH)
   H2O + Penicillin G => Benzylpenicilloic acid + H+  (cytosol)
   Genes: IGG_RS20680 or IGG_RS14190 or IGG_RS15405 or IGG_RS11355

36. Paraoxon Hydrolase (POXNH)
   H2O + Paraoxon <=> 4-nitrophenolate + Diethylphosphoric acid + H+  (cytosol)
   Genes: WP_000687366.1 or IGG_RS06300

37. Parathion Hydrolase (PTHNH)
   H2O + Parathion <=> 4-nitrophenolate + Diethylthiophosphoric acid + H+  (cytosol)
   Genes: WP_000687366.1 or IGG_RS06300

38. 2-phenyl-1,3-propanediol monocarbamate:NAD+ oxidoreductase (PPDMCOR)
   2-Phenyl-1,3-propanediol monocarbamate + NAD+ <=> 3-Carbamoyl-2-phenylpropionaldehyde + H+ + NADH  (cytosol)
   Genes: WP_000644549.1 or IGG_RS11505 or WP_001158668.1 or IGG_RS25450 or WP_000901744.1 or IGG_RS17015 or WP_000645260.1

39. ATP:streptomycin 6-phosphotransferase (SMCNPT)
   ATP + Streptomycin <=> ADP + Streptomycin 6-phosphate  (cytosol)
   Genes: IGG_RS00045 or IGG_RS00050

40. trans-3-Chloro-2-propene-1-ol:NAD+ oxidoreductase (TCLPOR)
   NAD+ + trans-3-Chloro-2-propene-1-ol <=> H+ + NADH + trans-3-Chloroallyl aldehyde  (cytosol)
   Genes: IGG_RS11505 or WP_001158668.1 or WP_000644549.1 or WP_000645260.1 or IGG_RS17015 or IGG_RS25450 or WP_000901744.1

41. 6-thioinosine 5-monophosphate:NAD+ oxidoreductase (TIMNPOR)
   6-Thioinosine 5-monophosphate + H2O + NAD+ <=> 6-Thioxanthine 5-monophosphate + H+ + NADH  (cytosol)
   Genes: WP_000264088.1

42. ATP:viomycin O-phosphotransferase (VMCNPT)
   ATP + Viomycin <=> ADP + H+ + O-Phosphoviomycin  (cytosol)
   Genes: WP_000715469.1 or WP_000085777.1 or WP_000977679.1 or IGG_RS25095